Sulfur metabolism - Stenotrophomonas maltophilia D457
KEGG pathway smz00920
Organism: Stenotrophomonas maltophilia D457 (Prokaryotes > Bacteria > other Gammaproteobacteria > Stenotrophomonas)
Derived from the reference map by orthology, which does not show that the pathway is active here.
Class: Metabolism > Energy metabolism

Reactions:
  Sulfite <=> Hydrogen sulfide. Hydrogen sulfide + 3 NADP+ + 3 H2O <=> Sulfite + 3 NADPH + 3 H+ (R00858, EC 1.8.1.2). Catalysed by sulfite reductase (NADPH) flavoprotein alpha-component: cysJ (SMD_2430), SMD_1061, SMD_3819.
  3-(Methylthio)propanoyl-CoA => 3-(Methylthio)acryloyl-CoA. 3-(Methylthio)propanoyl-CoA + Acceptor <=> 3-(Methylthio)acryloyl-CoA + Reduced acceptor (R11130, EC 1.3.99.41). Catalysed by 3-(methylsulfanyl)propanoyl-CoA dehydrogenase: SMD_2920.
  O-Acetyl-L-serine + Hydrogen sulfide => L-Cysteine. O-Acetyl-L-serine + Hydrogen sulfide <=> L-Cysteine + Acetate (R00897, EC 2.5.1.47). Catalysed by cysteine synthase: cysK (SMD_3397), SMD_3681.
  3'-Phosphoadenylyl sulfate => Adenylyl sulfate. 3'-Phosphoadenylyl sulfate + H2O <=> Adenylyl sulfate + Orthophosphate (R00508, EC 3.1.3.7). Catalysed by 3'(2'), 5'-bisphosphate nucleotidase: cysQ (SMD_3229).
  O-Succinyl-L-homoserine + Hydrogen sulfide => Succinate + L-Homocysteine. O-Succinyl-L-homoserine + Hydrogen sulfide <=> L-Homocysteine + Succinate (R01288, EC 2.5.1.48). Catalysed by cystathionine gamma-synthase: metB (SMD_3202).
  Thiosulfate => Sulfite. Thiosulfate + Cyanide ion <=> Sulfite + Thiocyanate (R01931, EC 2.8.1.1). Catalysed by thiosulfate/3-mercaptopyruvate sulfurtransferase: SMD_1392.
  L-Homoserine => O-Succinyl-L-homoserine. Succinyl-CoA + L-Homoserine <=> CoA + O-Succinyl-L-homoserine (R01777, EC 2.3.1.46). Catalysed by homoserine O-acetyltransferase/O-succinyltransferase: metX (SMD_2851), met2 (SMD_3203).
  Alkanesulfonate => Sulfite. Alkanesulfonate + Reduced FMN + Oxygen <=> Aldehyde + FMN + Sulfite + H2O (R07210, EC 1.14.14.5). Catalysed by FMN reductase: ssuE (SMD_1893), msuE (SMD_2259).
  Methanesulfonic acid => Sulfite. Methanesulfonic acid + Reduced FMN + Oxygen <=> FMN + Sulfite + H2O + Formaldehyde (R10206, EC 1.14.14.34, 1.14.14.5). Catalysed by FMN reductase: ssuE, msuE.

Other genes on the map:
  SMD_2251: ABC transporter substrate-binding protein [K15553]
  SMD_2249: ABC transporter, permease protein [K15554]
  SMD_2250: ABC transporter ATP-binding protein [K15555; EC 7.6.2.14]
